# Metabolic pathways - Mycoplasmopsis columboralis
KEGG pathway mcou01100
Organism: Mycoplasmopsis columboralis (Prokaryotes > Bacteria > Mycoplasmatota > Mycoplasmopsis)
Genes are placed on KEGG's reference pathway by orthology. The organism may not use every step.
Class: Pathway map

[Glycolysis (Embden-Meyerhof pathway), glucose => pyruvate (module M00001, complete in this genome)]
1. alpha-D-Glucose <=> alpha-D-Glucose 6-phosphate. ATP + alpha-D-Glucose <=> ADP + alpha-D-Glucose 6-phosphate (R01786, EC 2.7.1.2). Catalysed by glucokinase: glcK (NCTC10179_00591).
2. alpha-D-Glucose 6-phosphate <=> D-Fructose 6-phosphate (R13199, EC 5.3.1.9). Catalysed by glucose-6-phosphate isomerase: pgi (NCTC10179_00745).
3. D-Fructose 6-phosphate <=> D-Fructose 1,6-bisphosphate. ATP + D-Fructose 6-phosphate <=> ADP + D-Fructose 1,6-bisphosphate (R00756, EC 2.7.1.11). Catalysed by 6-phosphofructokinase 1: pfkA (NCTC10179_00029).
4. D-Fructose 1,6-bisphosphate <=> Glycerone phosphate + D-Glyceraldehyde 3-phosphate (R01068, EC 4.1.2.13). Catalysed by fructose-bisphosphate aldolase, class II: fba (NCTC10179_00199).
5. Glycerone phosphate <=> D-Glyceraldehyde 3-phosphate. D-Glyceraldehyde 3-phosphate <=> Glycerone phosphate (R01015, EC 5.3.1.1). Catalysed by triosephosphate isomerase (TIM): tpiA (NCTC10179_00577).
6. D-Glyceraldehyde 3-phosphate <=> 3-Phospho-D-glyceroyl phosphate. D-Glyceraldehyde 3-phosphate + Orthophosphate + NAD+ <=> 3-Phospho-D-glyceroyl phosphate + NADH + H+ (R01061, EC 1.2.1.12). Catalysed by glyceraldehyde 3-phosphate dehydrogenase (phosphorylating): gap (NCTC10179_00081).
7. 3-Phospho-D-glyceroyl phosphate <=> 3-Phospho-D-glycerate. ATP + 3-Phospho-D-glycerate <=> ADP + 3-Phospho-D-glyceroyl phosphate (R01512, EC 2.7.2.3). Catalysed by phosphoglycerate kinase: pgk (NCTC10179_00227).
8. 3-Phospho-D-glycerate <=> 2-Phospho-D-glycerate. 2-Phospho-D-glycerate <=> 3-Phospho-D-glycerate (R01518, EC 5.4.2.12). Catalysed by 2,3-bisphosphoglycerate-independent phosphoglycerate mutase: pgam (NCTC10179_00569).
9. 2-Phospho-D-glycerate <=> Phosphoenolpyruvate. 2-Phospho-D-glycerate <=> Phosphoenolpyruvate + H2O (R00658, EC 4.2.1.11). Catalysed by enolase 1/2/3: eno (NCTC10179_00310).
10. Phosphoenolpyruvate <=> Pyruvate. ATP + Pyruvate <=> ADP + Phosphoenolpyruvate (R00200, EC 2.7.1.40). Catalysed by pyruvate kinase: pyk (NCTC10179_00598).

[Coenzyme A biosynthesis, pantothenate => CoA (module M00120, complete in this genome)]
1. Pantothenate <=> D-4'-Phosphopantothenate. ATP + Pantothenate <=> ADP + D-4'-Phosphopantothenate (R03018, EC 2.7.1.33). Catalysed by type III pantothenate kinase: NCTC10179_00564.
2. D-4'-Phosphopantothenate <=> (R)-4'-Phosphopantothenoyl-L-cysteine. CTP + D-4'-Phosphopantothenate + L-Cysteine <=> CMP + Diphosphate + (R)-4'-Phosphopantothenoyl-L-cysteine (R04231, EC 6.3.2.5). Catalysed by phosphopantothenoylcysteine decarboxylase / phosphopantothenate---cysteine ligase: coaBC (NCTC10179_00565).
3. (R)-4'-Phosphopantothenoyl-L-cysteine <=> Pantetheine 4'-phosphate. (R)-4'-Phosphopantothenoyl-L-cysteine <=> Pantetheine 4'-phosphate + CO2 (R03269, EC 4.1.1.36). Catalysed by phosphopantothenoylcysteine decarboxylase / phosphopantothenate---cysteine ligase: coaBC.
4. Pantetheine 4'-phosphate <=> Dephospho-CoA. ATP + Pantetheine 4'-phosphate <=> Diphosphate + Dephospho-CoA (R03035, EC 2.7.7.3). Catalysed by pantetheine-phosphate adenylyltransferase: coaD_2 (NCTC10179_00595).
5. Dephospho-CoA <=> CoA. ATP + Dephospho-CoA <=> ADP + CoA (R00130, EC 2.7.1.24). Catalysed by dephospho-CoA kinase: NCTC10179_00077.

[Phosphate acetyltransferase-acetate kinase pathway, acetyl-CoA => acetate (module M00579, complete in this genome)]
1. Acetyl-CoA <=> Acetyl phosphate. Acetyl-CoA + Orthophosphate <=> CoA + Acetyl phosphate (R00230, EC 2.3.1.8). Catalysed by phosphate acetyltransferase: eutD (NCTC10179_00593).
2. Acetyl phosphate <=> Acetate. ATP + Acetate <=> ADP + Acetyl phosphate (R00315, EC 2.7.2.1). Catalysed by acetate kinase: ackA (NCTC10179_00594).

[Reductive pentose phosphate cycle (Calvin cycle) (module M00165, partly present)]
1. CO2 + D-Ribulose 1,5-bisphosphate <=> 3-Phospho-D-glycerate. Reaction R00024. No gene is listed for this step.
2. 3-Phospho-D-glycerate <=> 3-Phospho-D-glyceroyl phosphate. Reaction R01512 (pgk), as in step 7 of module M00001.
3. 3-Phospho-D-glyceroyl phosphate <=> D-Glyceraldehyde 3-phosphate. Reaction R01061 (gap), as in step 6 of module M00001.
4. D-Glyceraldehyde 3-phosphate <=> Glycerone phosphate. Reaction R01015 (tpiA), as in step 5 of module M00001.
5. D-Glyceraldehyde 3-phosphate + Glycerone phosphate <=> D-Fructose 1,6-bisphosphate. Reaction R01068 (fba), as in step 4 of module M00001.
6. D-Fructose 1,6-bisphosphate <=> D-Fructose 6-phosphate. Reaction R00762. No gene is listed for this step.
7. D-Fructose 6-phosphate + D-Glyceraldehyde 3-phosphate <=> D-Erythrose 4-phosphate + D-Xylulose 5-phosphate. Reaction R01067. No gene is listed for this step.
8. D-Erythrose 4-phosphate + Glycerone phosphate <=> Sedoheptulose 1,7-bisphosphate. Sedoheptulose 1,7-bisphosphate <=> Glycerone phosphate + D-Erythrose 4-phosphate (R01829, EC 4.1.2.13). Catalysed by fructose-bisphosphate aldolase, class II: fba.
9. From the product of step 7: D-Erythrose 4-phosphate + D-Fructose 6-phosphate <=> Sedoheptulose 7-phosphate + D-Glyceraldehyde 3-phosphate. Reaction R08575. No gene is listed for this step.
10. From the product of step 8: Sedoheptulose 1,7-bisphosphate <=> Sedoheptulose 7-phosphate. Reaction R01845. No gene is listed for this step.
11. Sedoheptulose 7-phosphate + D-Glyceraldehyde 3-phosphate <=> D-Ribose 5-phosphate + D-Xylulose 5-phosphate. Reaction R01641. No gene is listed for this step.
12. D-Ribose 5-phosphate <=> D-Ribulose 5-phosphate (R01056, EC 5.3.1.6). Catalysed by ribose 5-phosphate isomerase B: MCYN0787 (NCTC10179_00660).
13. From the product of step 11: D-Xylulose 5-phosphate <=> D-Ribulose 5-phosphate. D-Ribulose 5-phosphate <=> D-Xylulose 5-phosphate (R01529, EC 5.1.3.1). Catalysed by ribulose-phosphate 3-epimerase: alsE (NCTC10179_00342).
14. D-Ribulose 5-phosphate <=> D-Ribulose 1,5-bisphosphate. Reaction R01523. No gene is listed for this step.

[C1-unit interconversion, prokaryotes (module M00140, partly present)]
1. Tetrahydrofolate <=> 5,10-Methylenetetrahydrofolate. 5,10-Methylenetetrahydrofolate + Glycine + H2O <=> Tetrahydrofolate + L-Serine (R00945, EC 2.1.2.1). Catalysed by glycine hydroxymethyltransferase: MCYN0465 (NCTC10179_00241).
2. 5,10-Methylenetetrahydrofolate <=> 5,10-Methenyltetrahydrofolate. 5,10-Methylenetetrahydrofolate + NADP+ <=> 5,10-Methenyltetrahydrofolate + NADPH (R01220, EC 1.5.1.5). Catalysed by methylenetetrahydrofolate dehydrogenase (NADP+) / methenyltetrahydrofolate cyclohydrolase: folD (NCTC10179_00030).
3. 5,10-Methenyltetrahydrofolate <=> 10-Formyltetrahydrofolate. 5,10-Methenyltetrahydrofolate + H2O <=> 10-Formyltetrahydrofolate + H+ (R01655, EC 3.5.4.9). Catalysed by methylenetetrahydrofolate dehydrogenase (NADP+) / methenyltetrahydrofolate cyclohydrolase: folD.
4. 10-Formyltetrahydrofolate <=> Tetrahydrofolate. Reaction R00943. No gene is listed for this step.

[Methionine degradation (module M00035, partly present)]
1. L-Methionine <=> S-Adenosyl-L-methionine. Orthophosphate + Diphosphate + S-Adenosyl-L-methionine <=> ATP + L-Methionine + H2O (R00177, EC 2.5.1.6). Catalysed by S-adenosylmethionine synthetase: metK (NCTC10179_00692).
2. S-Adenosyl-L-methionine <=> S-Adenosyl-L-homocysteine. S-Adenosyl-L-methionine + DNA cytosine <=> S-Adenosyl-L-homocysteine + 5-Methylcytosine in DNA (R04858, EC 2.1.1.37). Catalysed by DNA (cytosine-5)-methyltransferase 1: dcm (NCTC10179_00009), NCTC10179_00404.
3. S-Adenosyl-L-homocysteine <=> L-Homocysteine. Reaction R00192. No gene is listed for this step.
4. L-Serine + L-Homocysteine <=> L-Cystathionine. Reaction R01290. No gene is listed for this step.

[Further reactions]
L-Histidinol phosphate <=> L-Histidinol. L-Histidinol phosphate + H2O <=> L-Histidinol + Orthophosphate (R03013, EC 3.1.3.15). Catalysed by histidinol-phosphatase (PHP family): NCTC10179_00707.
alpha-D-Glucose 6-phosphate <=> beta-D-Glucose 6-phosphate (R02739, EC 5.3.1.9). Catalysed by glucose-6-phosphate isomerase: pgi.
L-Glutamate <=> L-Glutamyl-tRNA(Glu). tRNA(Glu) + L-Glutamate + ATP <=> L-Glutamyl-tRNA(Glu) + Diphosphate + AMP (R05578, EC 6.1.1.24). Catalysed by nondiscriminating glutamyl-tRNA synthetase: gltX (NCTC10179_00611).
Glycine <=> Ammonia. Glycine + Tetrahydrofolate + NAD+ <=> 5,10-Methylenetetrahydrofolate + Ammonia + CO2 + NADH + H+ (R01221, EC 1.4.1.27). Catalysed by dihydrolipoyl dehydrogenase: pdhC_2 (NCTC10179_00091).
Uridine <=> alpha-D-Ribose 1-phosphate. Uridine + Orthophosphate <=> Uracil + alpha-D-Ribose 1-phosphate (R01876, EC 2.4.2.2). Catalysed by pyrimidine-nucleoside phosphorylase: pdp (NCTC10179_00685).
Guanosine <=> alpha-D-Ribose 1-phosphate. Guanosine + Orthophosphate <=> Guanine + alpha-D-Ribose 1-phosphate (R02147, EC 2.4.2.1). Catalysed by purine-nucleoside phosphorylase: MCYN0344 (NCTC10179_00684).
5-Amino-6-(5'-phospho-D-ribitylamino)uracil <=> 5-Amino-6-(1-D-ribitylamino)uracil. 5-Amino-6-(5'-phospho-D-ribitylamino)uracil + H2O <=> 5-Amino-6-(1-D-ribitylamino)uracil + Orthophosphate (R07280, EC 3.1.3.104). Catalysed by 5-amino-6-(5-phospho-D-ribitylamino)uracil phosphatase: ywpJ_2 (NCTC10179_00530).
Riboflavin <=> FMN. ATP + Riboflavin <=> ADP + FMN (R00549, EC 2.7.1.26). Catalysed by riboflavin kinase / FMN adenylyltransferase: ribF (NCTC10179_00335).
FMN <=> FAD. ATP + FMN <=> Diphosphate + FAD (R00161, EC 2.7.7.2). Catalysed by riboflavin kinase / FMN adenylyltransferase: ribF.
Adenylyl-[sulfur-carrier protein] <=> Thiocarboxy-[sulfur-carrier protein]. [Enzyme]-S-sulfanylcysteine + Adenylyl-[sulfur-carrier protein] + Reduced acceptor <=> AMP + Thiocarboxy-[sulfur-carrier protein] + [Enzyme]-cysteine + Acceptor (R07461, EC 2.8.1.4). Catalysed by tRNA uracil 4-sulfurtransferase: MCYN0240 (NCTC10179_00760).
Nicotinate D-ribonucleotide <=> Deamino-NAD+. ATP + Nicotinate D-ribonucleotide <=> Diphosphate + Deamino-NAD+ (R03005, EC 2.7.7.18). Catalysed by nicotinate-nucleotide adenylyltransferase: coaD_1 (NCTC10179_00142).
Deamino-NAD+ <=> NAD+. ATP + Deamino-NAD+ + Ammonia <=> AMP + Diphosphate + NAD+ (R00189, EC 6.3.1.5). Catalysed by NAD+ synthase: nadE (NCTC10179_00183).
Enzyme N6-(dihydrolipoyl)lysine <=> Enzyme N6-(lipoyl)lysine. Enzyme N6-(dihydrolipoyl)lysine + NAD+ <=> Enzyme N6-(lipoyl)lysine + NADH + H+ (R07618, EC 1.8.1.4). Catalysed by dihydrolipoyl dehydrogenase: pdhC_2.
Anthraniloyl-CoA <=> 2-Methylquinolin-4-ol. Anthraniloyl-CoA + 2 Malonyl-CoA <=> 2-Methylquinolin-4-ol + 3 CO2 + 3 CoA (R12049, EC 2.3.1.-). Catalysed by acyl carrier protein: MCYN0201 (NCTC10179_00298).
Inosine <=> Hypoxanthine. Inosine + Orthophosphate <=> Hypoxanthine + alpha-D-Ribose 1-phosphate (R01863, EC 2.4.2.1). Catalysed by purine-nucleoside phosphorylase: MCYN0344.
Thiamin monophosphate <=> Thiamine. Thiamin monophosphate + H2O <=> Thiamine + Orthophosphate (R02135, EC 3.1.3.100). Catalysed by ribosome biogenesis GTPase / thiamine phosphate phosphatase: engC_1 (NCTC10179_00341).
2-trans,6-trans-Farnesal <=> Farnesoic acid. 2-trans,6-trans-Farnesal + NAD+ + H2O <=> Farnesoic acid + NADH + H+ (R08146, EC 1.2.1.3). Catalysed by aldehyde dehydrogenase (NAD+): calB (NCTC10179_00494).
dTMP <=> dTDP. ATP + dTMP <=> ADP + dTDP (R02094, EC 2.7.4.9). Catalysed by dTMP kinase: MCYN0832 (NCTC10179_00361).
3-Aminopropanal <=> beta-Alanine. 3-Aminopropanal + NAD+ + H2O <=> beta-Alanine + NADH + H+ (R00904, EC 1.2.1.3). Catalysed by aldehyde dehydrogenase (NAD+): calB.
AMP <=> ADP. ATP + AMP <=> 2 ADP (R00127, EC 2.7.4.3). Catalysed by adenylate kinase: MCYN0050 (NCTC10179_00382).
GMP <=> GDP. ATP + GMP <=> ADP + GDP (R00332, EC 2.7.4.8). Catalysed by guanylate kinase: MCYN0206 (NCTC10179_00338).
UMP <=> UDP. ATP + UMP <=> ADP + UDP (R00158, EC 2.7.4.22). Catalysed by uridylate kinase: pyrH (NCTC10179_00529).
N4-Acetylaminobutanal <=> 4-Acetamidobutanoate. N4-Acetylaminobutanal + NAD+ + H2O <=> 4-Acetamidobutanoate + NADH + H+ (R05050, EC 1.2.1.3). Catalysed by aldehyde dehydrogenase (NAD+): calB.
Dihydrolipoylprotein <=> Lipoylprotein. Dihydrolipoylprotein + NAD+ <=> Lipoylprotein + NADH + H+ (R03815, EC 1.8.1.4). Catalysed by dihydrolipoyl dehydrogenase: pdhC_2.
1-Acyl-sn-glycerol 3-phosphate <=> Phosphatidate. Phosphatidate + CoA <=> 1-Acyl-sn-glycerol 3-phosphate + Acyl-CoA (R02241, EC 2.3.1.51). Catalysed by 1-acyl-sn-glycerol-3-phosphate acyltransferase: plsC (NCTC10179_00608).
2,5-Dioxopentanoate <=> 2-Oxoglutarate. 2,5-Dioxopentanoate + NADP+ + H2O <=> 2-Oxoglutarate + NADPH + H+ (R00264, EC 1.2.1.3). Catalysed by aldehyde dehydrogenase (NAD+): calB.
1,6-Anhydro-N-acetyl-beta-muramate <=> N-Acetylmuramic acid 6-phosphate. ATP + 1,6-Anhydro-N-acetyl-beta-muramate + H2O <=> ADP + N-Acetylmuramic acid 6-phosphate (R12755, EC 2.7.1.170). Catalysed by anhydro-N-acetylmuramic acid kinase: anmK_1 (NCTC10179_00131), anmK_2 (NCTC10179_00787).
Phosphatidate <=> CDP-diacylglycerol. CTP + Phosphatidate <=> Diphosphate + CDP-diacylglycerol (R01799, EC 2.7.7.41). Catalysed by phosphatidate cytidylyltransferase: cdsA (NCTC10179_00473).
Starch <=> D-Glucose 1-phosphate. Starch + Orthophosphate <=> Amylose + D-Glucose 1-phosphate (R02111, EC 2.4.1.1). Catalysed by pullulanase: pulA (NCTC10179_00396).
D-Ribose 5-phosphate <=> 5-Phospho-alpha-D-ribose 1-diphosphate. ATP + D-Ribose 5-phosphate <=> AMP + 5-Phospho-alpha-D-ribose 1-diphosphate (R01049, EC 2.7.6.1). Catalysed by ribose-phosphate pyrophosphokinase: MCYN0105 (NCTC10179_00571).
2-Oxoadipate <=> Glutaryl-CoA. 2-Oxoadipate + CoA + NAD+ <=> Glutaryl-CoA + CO2 + NADH + H+ (R01933, EC 1.2.1.-). Catalysed by dihydrolipoyl dehydrogenase: pdhC_2.
Octanoic acid <=> [Lipoyl-carrier protein E2]-N6-octanoyl-L-lysine. ATP + Octanoic acid + Lipoyl-carrier protein E2 <=> [Lipoyl-carrier protein E2]-N6-octanoyl-L-lysine + AMP + Diphosphate (R12429, EC 6.3.1.20). Catalysed by lipoate---protein ligase: lplA (NCTC10179_00580).
CoA <=> Acyl-carrier protein. CoA + Apo-[acyl-carrier protein] <=> Adenosine 3',5'-bisphosphate + Acyl-carrier protein (R01625, EC 2.7.8.7). Catalysed by holo-[acyl-carrier protein] synthase: acpS (NCTC10179_00609).
Propanoyl-CoA <=> Propanoyl phosphate. Propanoyl-CoA + Orthophosphate <=> Propanoyl phosphate + CoA (R00921, EC 2.3.1.8). Catalysed by phosphate acetyltransferase: eutD.
Acetaldehyde <=> Acetate. Acetaldehyde + NAD+ + H2O <=> Acetate + NADH + H+ (R00710, EC 1.2.1.3). Catalysed by aldehyde dehydrogenase (NAD+): calB.
Pyruvate <=> Acetyl-CoA. Pyruvate + CoA + NAD+ <=> Acetyl-CoA + CO2 + NADH + H+ (R00209, EC 1.2.1.104). Catalysed by pyruvate dehydrogenase E1 component subunit alpha: pdhA (NCTC10179_00088); pyruvate dehydrogenase E1 component subunit beta: pdhB (NCTC10179_00089); dihydrolipoyl dehydrogenase: pdhC_2; pyruvate dehydrogenase E2 component (dihydrolipoyllysine-residue acetyltransferase): pdhC_1 (NCTC10179_00090).
Pyruvate <=> (R)-Lactate. (R)-Lactate + NAD+ <=> Pyruvate + NADH + H+ (R00704, EC 1.1.1.28). Catalysed by D-lactate dehydrogenase: ldhA2_2 (NCTC10179_00725).
Phosphoenolpyruvate <=> Pyruvate. Nucleoside triphosphate + Pyruvate <=> NDP + Phosphoenolpyruvate (R02320, EC 2.7.1.40). Catalysed by pyruvate kinase: pyk.
2-Oxoglutarate <=> Succinyl-CoA. 2-Oxoglutarate + CoA + NAD+ <=> Succinyl-CoA + CO2 + NADH + H+ (R08549, EC 1.2.1.105). Catalysed by dihydrolipoyl dehydrogenase: pdhC_2.
(S)-Methylmalonate semialdehyde <=> Methylmalonate. (S)-Methylmalonate semialdehyde + NAD+ + H2O <=> Methylmalonate + NADH + H+ (R03869, EC 1.2.1.3). Catalysed by aldehyde dehydrogenase (NAD+): calB.
GDP <=> GTP. GTP + Pyruvate <=> GDP + Phosphoenolpyruvate (R00430, EC 2.7.1.40). Catalysed by pyruvate kinase: pyk.
Guanine <=> GMP. GMP + Diphosphate <=> Guanine + 5-Phospho-alpha-D-ribose 1-diphosphate (R01229, EC 2.4.2.8). Catalysed by hypoxanthine phosphoribosyltransferase: hpt (NCTC10179_00281).
Xanthine <=> Xanthosine 5'-phosphate. Xanthosine 5'-phosphate + Diphosphate <=> Xanthine + 5-Phospho-alpha-D-ribose 1-diphosphate (R02142, EC 2.4.2.8). Catalysed by hypoxanthine phosphoribosyltransferase: hpt.
Xanthosine <=> Xanthine. Xanthosine + Orthophosphate <=> Xanthine + alpha-D-Ribose 1-phosphate (R02297, EC 2.4.2.1). Catalysed by purine-nucleoside phosphorylase: MCYN0344.
Deoxyguanosine <=> Guanine. Deoxyguanosine + Orthophosphate <=> Guanine + 2-Deoxy-D-ribose 1-phosphate (R01969, EC 2.4.2.1). Catalysed by purine-nucleoside phosphorylase: MCYN0344.
Tetrahydrofolate <=> 10-Formyltetrahydrofolate. L-Methionyl-tRNA + 10-Formyltetrahydrofolate <=> Tetrahydrofolate + N-Formylmethionyl-tRNA (R03940, EC 2.1.2.9). Catalysed by methionyl-tRNA formyltransferase: MCYN0480 (NCTC10179_00080).
Adenosine <=> Adenine. Adenosine + Orthophosphate <=> Adenine + alpha-D-Ribose 1-phosphate (R01561, EC 2.4.2.1). Catalysed by purine-nucleoside phosphorylase: MCYN0344.
AMP <=> Adenine. AMP + Diphosphate <=> Adenine + 5-Phospho-alpha-D-ribose 1-diphosphate (R00190, EC 2.4.2.7). Catalysed by adenine phosphoribosyltransferase: MCYN0731 (NCTC10179_00525).
dATP <=> dADP. dATP + Pyruvate <=> dADP + Phosphoenolpyruvate (R01138, EC 2.7.1.40). Catalysed by pyruvate kinase: pyk.
dADP <=> dAMP. ATP + dAMP <=> ADP + dADP (R01547, EC 2.7.4.3). Catalysed by adenylate kinase: MCYN0050.
Deoxyadenosine <=> Adenine. Deoxyadenosine + Orthophosphate <=> Adenine + 2-Deoxy-D-ribose 1-phosphate (R02557, EC 2.4.2.1). Catalysed by purine-nucleoside phosphorylase: MCYN0344.
L-Methionine <=> L-Methionine S-oxide. L-Methionine + Thioredoxin disulfide + H2O <=> L-Methionine S-oxide + Thioredoxin (R02025, EC 1.8.4.14). Catalysed by L-methionine (R)-S-oxide reductase: msrC (NCTC10179_00451).
1-(5'-Phosphoribosyl)-5-amino-4-imidazolecarboxamide <=> 5-Amino-4-imidazolecarboxyamide. 1-(5'-Phosphoribosyl)-5-amino-4-imidazolecarboxamide + Diphosphate <=> 5-Amino-4-imidazolecarboxyamide + 5-Phospho-alpha-D-ribose 1-diphosphate (R04378, EC 2.4.2.7). Catalysed by adenine phosphoribosyltransferase: MCYN0731.
Hypoxanthine <=> Deoxyinosine. Deoxyinosine + Orthophosphate <=> Hypoxanthine + 2-Deoxy-D-ribose 1-phosphate (R02748, EC 2.4.2.1). Catalysed by purine-nucleoside phosphorylase: MCYN0344.
IMP <=> Hypoxanthine. IMP + Diphosphate <=> Hypoxanthine + 5-Phospho-alpha-D-ribose 1-diphosphate (R01132, EC 2.4.2.8). Catalysed by hypoxanthine phosphoribosyltransferase: hpt.
D-Fructose <=> D-Fructose 6-phosphate. ATP + D-Fructose <=> ADP + D-Fructose 6-phosphate (R00760, EC 2.7.1.4). Catalysed by fructokinase: iolC (NCTC10179_00779).
D-Fructose 1-phosphate <=> Glycerone phosphate. D-Fructose 1-phosphate <=> Glycerone phosphate + D-Glyceraldehyde (R02568, EC 4.1.2.13). Catalysed by fructose-bisphosphate aldolase, class II: fba.
D-Fructose <=> D-Fructose 1-phosphate. Protein N(pi)-phospho-L-histidine + D-Fructose <=> Protein histidine + D-Fructose 1-phosphate (R03232, EC 2.7.1.202). Catalysed by fructose PTS system EIIA component: fruA (NCTC10179_00161).
beta-D-Glucose <=> beta-D-Glucose 6-phosphate. ATP + beta-D-Glucose <=> ADP + beta-D-Glucose 6-phosphate (R01600, EC 2.7.1.2). Catalysed by glucokinase: glcK.
alpha-D-Glucose 6-phosphate <=> alpha-D-Glucose. Protein N(pi)-phospho-L-histidine + D-Glucose <=> Protein histidine + alpha-D-Glucose 6-phosphate (R02738, EC 2.7.1.199). Catalysed by sugar PTS system EIIA component: ptsG_2 (NCTC10179_00354); maltose/glucose PTS system EIICB component: ptsG_3 (NCTC10179_00704); glucose PTS system EIICBA or EIICB component: ptsG_1 (NCTC10179_00043).
Cytidine <=> Uridine. Cytidine + H2O <=> Uridine + Ammonia (R01878, EC 3.5.4.5). Catalysed by cytidine deaminase: MCYN0572 (NCTC10179_00656).
Cytidine <=> Cytosine. Cytidine + Orthophosphate <=> Cytosine + alpha-D-Ribose 1-phosphate (R02296, EC 2.4.2.2). Catalysed by pyrimidine-nucleoside phosphorylase: pdp.
CDP <=> CMP. ATP + CMP <=> ADP + CDP (R00512, EC 2.7.4.25). Catalysed by CMP/dCMP kinase: cmk (NCTC10179_00155).
dUDP <=> dUMP. ATP + dUMP <=> ADP + dUDP (R02098, EC 2.7.4.9). Catalysed by dTMP kinase: MCYN0832.
L-Serine <=> 5,10-Methylenetetrahydromethanopterin. L-Serine + 5,6,7,8-Tetrahydromethanopterin <=> 5,10-Methylenetetrahydromethanopterin + Glycine + H2O (R09099, EC 2.1.2.1). Catalysed by glycine hydroxymethyltransferase: MCYN0465.
alpha-D-Ribose 1-phosphate <=> D-Ribose 5-phosphate (R01057, EC 5.4.2.7). Catalysed by phosphopentomutase: deoB (NCTC10179_00662).
UMP <=> Uracil. UMP + Diphosphate <=> Uracil + 5-Phospho-alpha-D-ribose 1-diphosphate (R00966, EC 2.4.2.9). Catalysed by uracil phosphoribosyltransferase: MCYN0673 (NCTC10179_00187).
Thiamin diphosphate <=> Thiamin monophosphate. Thiamin diphosphate + H2O <=> Thiamin monophosphate + Orthophosphate (R00615, EC 3.6.1.-). Catalysed by ribosome biogenesis GTPase / thiamine phosphate phosphatase: engC_1.
Thiamin diphosphate <=> Thiamin triphosphate. Thiamin diphosphate + ADP <=> Thiamin triphosphate + AMP (R11319, EC 2.7.4.3). Catalysed by adenylate kinase: MCYN0050.
Sucrose <=> D-Glucose + D-Fructose. Sucrose + H2O <=> D-Fructose + D-Glucose (R00801, EC 3.2.1.26). Catalysed by beta-fructofuranosidase: scrB (NCTC10179_00592).
D-Glucuronolactone <=> D-Glucarate. D-Glucuronolactone + NAD+ + 2 H2O <=> D-Glucarate + NADH + H+ (R02957, EC 1.2.1.3). Catalysed by aldehyde dehydrogenase (NAD+): calB.
Indole-3-acetaldehyde <=> Indole-3-acetate. Indole-3-acetaldehyde + NAD+ + H2O <=> Indole-3-acetate + NADH + H+ (R02678, EC 1.2.1.3). Catalysed by aldehyde dehydrogenase (NAD+): calB.
Nicotinate D-ribonucleotide <=> Nicotinate. Nicotinate D-ribonucleotide + Diphosphate + ADP + Orthophosphate <=> Nicotinate + 5-Phospho-alpha-D-ribose 1-diphosphate + ATP + H2O + H+ (R01724, EC 6.3.4.21). Catalysed by nicotinate phosphoribosyltransferase: NCTC10179_00229.
Nicotinate D-ribonucleoside <=> Nicotinate. Nicotinate D-ribonucleoside + Orthophosphate <=> Nicotinate + alpha-D-Ribose 1-phosphate + H+ (R02295, EC 2.4.2.1). Catalysed by purine-nucleoside phosphorylase: MCYN0344.
dGDP <=> dGTP. dGTP + Pyruvate <=> dGDP + Phosphoenolpyruvate (R01858, EC 2.7.1.40). Catalysed by pyruvate kinase: pyk.
dGDP <=> dGMP. ATP + dGMP <=> ADP + dGDP (R02090, EC 2.7.4.8). Catalysed by guanylate kinase: MCYN0206.
dCDP <=> dCMP. ATP + dCMP <=> ADP + dCDP (R01665, EC 2.7.4.25). Catalysed by CMP/dCMP kinase: cmk.
Thymine <=> Thymidine. Thymidine + Orthophosphate <=> Thymine + 2-Deoxy-D-ribose 1-phosphate (R01570, EC 2.4.2.2). Catalysed by pyrimidine-nucleoside phosphorylase: pdp.
Thymidine <=> dTMP. ATP + Thymidine <=> ADP + dTMP (R01567, EC 2.7.1.21). Catalysed by thymidine kinase: tdk (NCTC10179_00654).
Starch <=> Dextrin. Starch <=> Dextrin + Maltose (R02112, EC 3.2.1.1). Catalysed by alpha-amylase: NCTC10179_00430.
Maltodextrin <=> Maltose. Maltodextrin + H2O <=> Maltose (R11262, EC 3.2.1.1). Catalysed by alpha-amylase: NCTC10179_00430.
Propanoate <=> Propanoyl phosphate. ATP + Propanoate <=> ADP + Propanoyl phosphate (R01353, EC 2.7.2.1). Catalysed by acetate kinase: ackA.
D-Tagatose 6-phosphate <=> D-Tagatose 1,6-bisphosphate. D-Tagatose 6-phosphate + ATP <=> D-Tagatose 1,6-bisphosphate + ADP (R03236, EC 2.7.1.11). Catalysed by 6-phosphofructokinase 1: pfkA.
D-Tagatose 6-phosphate <=> D-Tagatose 1,6-bisphosphate. CTP + D-Tagatose 6-phosphate <=> CDP + D-Tagatose 1,6-bisphosphate (R03237, EC 2.7.1.11). Catalysed by 6-phosphofructokinase 1: pfkA.
D-Tagatose 6-phosphate <=> D-Tagatose 1,6-bisphosphate. UTP + D-Tagatose 6-phosphate <=> UDP + D-Tagatose 1,6-bisphosphate (R03238, EC 2.7.1.11). Catalysed by 6-phosphofructokinase 1: pfkA.
D-Tagatose 6-phosphate <=> D-Tagatose 1,6-bisphosphate. ITP + D-Tagatose 6-phosphate <=> IDP + D-Tagatose 1,6-bisphosphate (R03239, EC 2.7.1.11). Catalysed by 6-phosphofructokinase 1: pfkA.
Glycerone <=> Glycerone phosphate. Phosphoenolpyruvate + Glycerone <=> Pyruvate + Glycerone phosphate (R01012, EC 2.7.1.121). Catalysed by phosphoenolpyruvate---glycerone phosphotransferase subunit DhaK: dhaK (NCTC10179_00230); phosphoenolpyruvate---glycerone phosphotransferase subunit DhaL: dhaK2_1 (NCTC10179_00231); phosphoenolpyruvate---glycerone phosphotransferase subunit DhaM: dhaM (NCTC10179_00232).
4-Aminobutyraldehyde <=> 4-Aminobutanoate. 4-Aminobutyraldehyde + NADP+ + H2O <=> 4-Aminobutanoate + NADPH + H+ (R01986, EC 1.2.1.3). Catalysed by aldehyde dehydrogenase (NAD+): calB.
4-Aminobutyraldehyde <=> 4-Aminobutanoate. 4-Aminobutyraldehyde + NAD+ + H2O <=> 4-Aminobutanoate + NADH + H+ (R02549, EC 1.2.1.3). Catalysed by aldehyde dehydrogenase (NAD+): calB.
3'-Phosphoadenylyl sulfate <=> Adenylyl sulfate. 3'-Phosphoadenylyl sulfate + H2O <=> Adenylyl sulfate + Orthophosphate (R00508, EC 3.1.3.7). Catalysed by bifunctional oligoribonuclease and PAP phosphatase NrnA: nrnA_1 (NCTC10179_00652), nrnA_2 (NCTC10179_00653).
Raffinose <=> Melibiose. Raffinose + H2O <=> Melibiose + D-Fructose (R02410, EC 3.2.1.26). Catalysed by beta-fructofuranosidase: scrB.
Stachyose <=> D-Gal alpha 1->6D-Gal alpha 1->6D-Glucose. Stachyose + H2O <=> D-Gal alpha 1->6D-Gal alpha 1->6D-Glucose + D-Fructose (R03635, EC 3.2.1.26). Catalysed by beta-fructofuranosidase: scrB.
sn-Glycerol 3-phosphate <=> Glycerone phosphate. sn-Glycerol 3-phosphate + NAD+ <=> Glycerone phosphate + NADH + H+ (R00842, EC 1.1.1.94). Catalysed by glycerol-3-phosphate dehydrogenase (NAD(P)+): gpsA (NCTC10179_00296).
sn-Glycerol 3-phosphate <=> Glycerone phosphate. sn-Glycerol 3-phosphate + NADP+ <=> Glycerone phosphate + NADPH + H+ (R00844, EC 1.1.1.94). Catalysed by glycerol-3-phosphate dehydrogenase (NAD(P)+): gpsA.
sn-Glycerol 3-phosphate <=> Glycerone phosphate. sn-Glycerol 3-phosphate + Oxygen <=> Glycerone phosphate + Hydrogen peroxide (R00846, EC 1.1.3.21). Catalysed by glycerol-3-phosphate oxidase: lhgO (NCTC10179_00235).
sn-Glycerol 3-phosphate <=> Glycerol. ATP + Glycerol <=> ADP + sn-Glycerol 3-phosphate (R00847, EC 2.7.1.30). Catalysed by glycerol kinase: glpK (NCTC10179_00234).
sn-Glycerol 3-phosphate <=> 1-Acyl-sn-glycerol 3-phosphate. Acyl phosphate + sn-Glycerol 3-phosphate <=> 1-Acyl-sn-glycerol 3-phosphate + Orthophosphate (R12241, EC 2.3.1.275). Catalysed by acyl phosphate:glycerol-3-phosphate acyltransferase: plsY (NCTC10179_00568).
N-Acetyl-D-glucosamine 6-phosphate <=> D-Glucosamine 6-phosphate. N-Acetyl-D-glucosamine 6-phosphate + H2O <=> D-Glucosamine 6-phosphate + Acetate (R02059, EC 3.5.1.25). Catalysed by N-acetylglucosamine-6-phosphate deacetylase: nagA (NCTC10179_00094).
N-Acetyl-D-glucosamine 6-phosphate <=> N-Acetylmuramic acid 6-phosphate. (R)-Lactate + N-Acetyl-D-glucosamine 6-phosphate <=> N-Acetylmuramic acid 6-phosphate + H2O (R08555, EC 4.2.1.126). Catalysed by N-acetylmuramic acid 6-phosphate etherase: murQ (NCTC10179_00138).
CDP-diacylglycerol <=> Phosphatidylglycerophosphate. CDP-diacylglycerol + sn-Glycerol 3-phosphate <=> CMP + Phosphatidylglycerophosphate (R01801, EC 2.7.8.5). Catalysed by CDP-diacylglycerol---glycerol-3-phosphate 3-phosphatidyltransferase: pgsA (NCTC10179_00344).
Cardiolipin <=> Phosphatidylglycerol. 2 Phosphatidylglycerol <=> Cardiolipin + Glycerol (R07390, EC 2.7.8.-). Catalysed by cardiolipin synthase A/B: cls (NCTC10179_00041).
D-Glucose 6-phosphate <=> D-Glucose. ATP + D-Glucose <=> ADP + D-Glucose 6-phosphate (R00299, EC 2.7.1.2). Catalysed by glucokinase: glcK.
D-Glucose 6-phosphate <=> D-Fructose 6-phosphate (R00771, EC 5.3.1.9). Catalysed by glucose-6-phosphate isomerase: pgi.
Cys-Gly <=> Glycine + L-Cysteine. Cys-Gly + H2O <=> L-Cysteine + Glycine (R00899, EC 3.4.11.1). Catalysed by leucyl aminopeptidase: pepA_1 (NCTC10179_00536), pepA_2 (NCTC10179_00537).
R-S-Cysteinylglycine <=> S-Substituted L-cysteine. R-S-Cysteinylglycine + H2O <=> S-Substituted L-cysteine + Glycine (R04951, EC 3.4.11.1). Catalysed by leucyl aminopeptidase: pepA_1, pepA_2.
Peptide <=> L-Proline. Peptide + H2O <=> L-Proline + Peptide (R00135, EC 3.4.11.5). Catalysed by proline iminopeptidase: pip (NCTC10179_00534).
L-Asparagine <=> L-Aspartate. ATP + L-Aspartate + Ammonia <=> AMP + Diphosphate + L-Asparagine (R00483, EC 6.3.1.1). Catalysed by aspartate--ammonia ligase: asnA (NCTC10179_00215).
Imidazole-4-acetaldehyde <=> Imidazole-4-acetate. Imidazole-4-acetaldehyde + NAD+ + H2O <=> Imidazole-4-acetate + NADH + H+ (R04065, EC 1.2.1.3). Catalysed by aldehyde dehydrogenase (NAD+): calB.
Nicotinamide-beta-riboside <=> Nicotinamide. Nicotinamide-beta-riboside + Orthophosphate <=> Nicotinamide + alpha-D-Ribose 1-phosphate (R02294, EC 2.4.2.1). Catalysed by purine-nucleoside phosphorylase: MCYN0344.
Nicotinamide D-ribonucleotide <=> NAD+. ATP + Nicotinamide D-ribonucleotide <=> Diphosphate + NAD+ (R00137, EC 2.7.7.18). Catalysed by nicotinate-nucleotide adenylyltransferase: coaD_1.
Deoxycytidine <=> Deoxyuridine. Deoxycytidine + H2O <=> Deoxyuridine + Ammonia (R02485, EC 3.5.4.5). Catalysed by cytidine deaminase: MCYN0572.
Deoxyuridine <=> dUMP. ATP + Deoxyuridine <=> ADP + dUMP (R02099, EC 2.7.1.21). Catalysed by thymidine kinase: tdk.
Deoxyuridine <=> Uracil. Deoxyuridine + Orthophosphate <=> Uracil + 2-Deoxy-D-ribose 1-phosphate (R02484, EC 2.4.2.2, 2.4.2.1). Catalysed by pyrimidine-nucleoside phosphorylase: pdp; purine-nucleoside phosphorylase: MCYN0344.
beta-D-Fructose 6-phosphate <=> alpha-D-Glucose 6-phosphate. alpha-D-Glucose 6-phosphate <=> beta-D-Fructose 6-phosphate (R02740, EC 5.3.1.9). Catalysed by glucose-6-phosphate isomerase: pgi.
2-Deoxy-D-ribose 1-phosphate <=> 2-Deoxy-D-ribose 5-phosphate (R02749, EC 5.4.2.7). Catalysed by phosphopentomutase: deoB.
2-Deoxy-D-ribose 5-phosphate <=> D-Glyceraldehyde 3-phosphate. 2-Deoxy-D-ribose 5-phosphate <=> D-Glyceraldehyde 3-phosphate + Acetaldehyde (R01066, EC 4.1.2.4). Catalysed by deoxyribose-phosphate aldolase: deoC (NCTC10179_00686).
Pantetheine <=> Pantetheine 4'-phosphate. ATP + Pantetheine <=> ADP + Pantetheine 4'-phosphate (R02971, EC 2.7.1.33). Catalysed by type III pantothenate kinase: NCTC10179_00564.
4-Trimethylammoniobutanal <=> 4-Trimethylammoniobutanoate. 4-Trimethylammoniobutanal + NAD+ + H2O <=> 4-Trimethylammoniobutanoate + NADH + H+ (R03283, EC 1.2.1.3). Catalysed by aldehyde dehydrogenase (NAD+): calB.
2',3'-Cyclic AMP <=> 3'-AMP. 2',3'-Cyclic AMP + H2O <=> 3'-AMP (R03537, EC 3.1.4.16). Catalysed by 2',3'-cyclic-nucleotide 2'-phosphodiesterase: NCTC10179_00701.
2',3'-Cyclic UMP <=> 3'-UMP. 2',3'-Cyclic UMP + H2O <=> 3'-UMP (R03538, EC 3.1.4.16). Catalysed by 2',3'-cyclic-nucleotide 2'-phosphodiesterase: NCTC10179_00701.
D-Allose 6-phosphate <=> D-Allulose 6-phosphate (R09030, EC 5.3.1.6). Catalysed by ribose 5-phosphate isomerase B: MCYN0787.
L-Selenocysteine <=> L-Alanine + Hydrogen selenide. L-Selenocysteine + Reduced acceptor <=> Hydrogen selenide + L-Alanine + Acceptor (R03599, EC 4.4.1.16). Catalysed by cysteine desulfurase / selenocysteine lyase: csd (NCTC10179_00145).
Glutaminyl-tRNA <=> L-Glutamyl-tRNA(Gln). Glutaminyl-tRNA + L-Glutamate + Orthophosphate + ADP <=> L-Glutamyl-tRNA(Gln) + L-Glutamine + ATP + H2O (R03905, EC 6.3.5.7). Catalysed by aspartyl-tRNA(Asn)/glutamyl-tRNA(Gln) amidotransferase subunit A: gatA (NCTC10179_00603); aspartyl-tRNA(Asn)/glutamyl-tRNA(Gln) amidotransferase subunit B: MCYN0324 (NCTC10179_00602); aspartyl-tRNA(Asn)/glutamyl-tRNA(Gln) amidotransferase subunit C: gatC (NCTC10179_00604).
L-Glutamyl-tRNA(Gln) <=> L-Glutamate. ATP + L-Glutamate + tRNA(Gln) <=> AMP + Diphosphate + L-Glutamyl-tRNA(Gln) (R03651, EC 6.1.1.24). Catalysed by nondiscriminating glutamyl-tRNA synthetase: gltX.
2',3'-Cyclic CMP <=> 3'-CMP. 2',3'-Cyclic CMP + H2O <=> 3'-CMP (R03929, EC 3.1.4.16). Catalysed by 2',3'-cyclic-nucleotide 2'-phosphodiesterase: NCTC10179_00701.
5-Hydroxyindoleacetaldehyde <=> 5-Hydroxyindoleacetate. 5-Hydroxyindoleacetaldehyde + NAD+ + H2O <=> 5-Hydroxyindoleacetate + H+ + NADH (R04903, EC 1.2.1.3). Catalysed by aldehyde dehydrogenase (NAD+): calB.
L-Selenomethionine <=> Selenomethionyl-tRNA(Met). ATP + L-Selenomethionine + tRNA(Met) <=> AMP + Diphosphate + Selenomethionyl-tRNA(Met) (R04773, EC 6.1.1.10). Catalysed by methionyl-tRNA synthetase: metG (NCTC10179_00258).
2',3'-Cyclic GMP <=> Guanosine 3'-phosphate. 2',3'-Cyclic GMP + H2O <=> Guanosine 3'-phosphate (R05135, EC 3.1.4.16). Catalysed by 2',3'-cyclic-nucleotide 2'-phosphodiesterase: NCTC10179_00701.
trans-3-Chloroacrylic acid <=> trans-3-Chloroallyl aldehyde. trans-3-Chloroallyl aldehyde + H2O <=> trans-3-Chloroacrylic acid + 2 H+ (R05237, EC 1.2.1.3). Catalysed by aldehyde dehydrogenase (NAD+): calB.
cis-3-Chloroacrylic acid <=> cis-3-Chloroallyl aldehyde. cis-3-Chloroallyl aldehyde + H2O <=> cis-3-Chloroacrylic acid + 2 H+ (R05238, EC 1.2.1.3). Catalysed by aldehyde dehydrogenase (NAD+): calB.
Chloroacetic acid <=> Chloroacetaldehyde. Chloroacetaldehyde + NAD+ + H2O <=> Chloroacetic acid + NADH + H+ (R05286, EC 1.2.1.3). Catalysed by aldehyde dehydrogenase (NAD+): calB.
(R)-Lipoate <=> Lipoyl-AMP. ATP + (R)-Lipoate <=> Diphosphate + Lipoyl-AMP (R07770, EC 6.3.1.20). Catalysed by lipoate---protein ligase: lplA.
(R)-Lipoate <=> Enzyme N6-(lipoyl)lysine. ATP + (R)-Lipoate + [Lipoyl-carrier protein]-L-lysine <=> Protein N6-(lipoyl)lysine + AMP + Diphosphate (R11143, EC 6.3.1.20). Catalysed by lipoate---protein ligase: lplA.
Acyl-[acyl-carrier protein] <=> Acyl phosphate. Acyl-[acyl-carrier protein] + Orthophosphate <=> Acyl phosphate + Acyl-carrier protein (R12240, EC 2.3.1.274). Catalysed by phosphate acyltransferase: plsX (NCTC10179_00454).
(R)-Lipoate <=> Lipoylprotein. ATP + (R)-Lipoate + Glycine cleavage system H <=> Lipoylprotein + AMP + Diphosphate (R12433, EC 6.3.1.20). Catalysed by lipoate---protein ligase: lplA.
Dihydrolipoate <=> Dihydrolipoyl-AMP. ATP + Dihydrolipoate <=> Dihydrolipoyl-AMP + Diphosphate (R12434). Catalysed by lipoate---protein ligase: lplA.

[Other genes on the map]
NCTC10179_00747: F0F1 ATP synthase subunit A [K02108]
atpF (NCTC10179_00749): ATP synthase F0, B subunit [K02109]
atpE (NCTC10179_00748): ATP synthase C chain, sodium ion specific (Lipid-bindingprotein) [K02110]
atpA_1 (NCTC10179_00312): ATP synthase F0F1 subunit alpha [K02111; EC 7.1.2.2, 7.2.2.1]
atpA_2 (NCTC10179_00751): ATP synthase F0F1 subunit alpha [K02111; EC 7.1.2.2, 7.2.2.1]
atpD-2 (NCTC10179_00311): ATP synthase F1 subunit beta [K02112; EC 7.1.2.2, 7.2.2.1]
MCYN0315 (NCTC10179_00753): ATP synthase subunit beta [K02112; EC 7.1.2.2, 7.2.2.1]
atpH (NCTC10179_00750): ATP synthase F1, delta subunit [K02113]
atpC (NCTC10179_00754): ATP synthase epsilon subunit [K02114]
atpG (NCTC10179_00752): ATP synthase F1, gamma subunit [K02115]
nagB (NCTC10179_00093): glucosamine-6-phosphate deaminase [K02564; EC 3.5.99.6]

[Modules complete in this genome]
Glycolysis, core module involving three-carbon compounds (M00002)
PRPP biosynthesis, ribose-5P => PRPP (M00005)
Glycolysis (Embden-Meyerhof pathway), glucose => pyruvate (M00001)
Coenzyme A biosynthesis, pantothenate => CoA (M00120)
F-type ATPase, prokaryotes and chloroplasts (M00157)
Phosphate acetyltransferase-acetate kinase pathway, acetyl-CoA => acetate (M00579)
Pyruvate oxidation, pyruvate => acetyl-CoA (M00307)

[Related pathways]
Glycolysis / Gluconeogenesis; Citrate cycle (TCA cycle); Pentose phosphate pathway; Fructose and mannose metabolism; Galactose metabolism; Oxidative phosphorylation; Purine metabolism; Pyrimidine metabolism; Glycine, serine and threonine metabolism; Cysteine and methionine metabolism; Valine, leucine and isoleucine degradation; Lysine degradation; Arginine and proline metabolism; Histidine metabolism; Tryptophan metabolism; Taurine and hypotaurine metabolism; Selenocompound metabolism; Cyanoamino acid metabolism; Glutathione metabolism; Starch and sucrose metabolism; Amino sugar and nucleotide sugar metabolism; Glycerolipid metabolism; Glycerophospholipid metabolism; Pyruvate metabolism; Chloroalkane and chloroalkene degradation; Glyoxylate and dicarboxylate metabolism; Propanoate metabolism; One carbon pool by folate; Methane metabolism; Carbon fixation by Calvin cycle; Other carbon fixation pathways; Thiamine metabolism; Riboflavin metabolism; Nicotinate and nicotinamide metabolism; Pantothenate and CoA biosynthesis; Lipoic acid metabolism; Folate biosynthesis
